One subsystem of Path2Models BMID000000142694, a genome-scale metabolic model of Synechocystis sp. PCC 6803: 25 reactions and 50 genes.
The model assigns no subsystems; reactions are grouped by the KEGG pathway of their KEGG reaction, so a group may be only a fragment of its pathway. Arrows are two-way because the pipeline did not curate directions.

1. 10-Formyltetrahydrofolate:L-methionyl-tRNA N-formyltransferase, EC 2.1.2.9
   (6S)-5,6,7,8-tetrahydrofolate + N-formylmethionyl-tRNA(fMet) <=> 10-formyltetrahydrofolate(2-) + Met-tRNA(Met)  (intracellular)
   Genes: MYO_123620

2. L-Methionine:tRNAMet ligase (AMP-forming), EC 6.1.1.10
   H(+) + diphosphate(3-) + AMP + Met-tRNA(Met) <=> ATP + L-methionine zwitterion + tRNA(Met)  (intracellular)
   Genes: MYO_124330 or MetaCyc_GJOT_2450_MONOMER

3. L-Cysteine:tRNA(Cys) ligase (AMP-forming), EC 6.1.1.16
   H(+) + ATP + L-cysteine zwitterion + tRNA(Cys) <=> diphosphate(3-) + AMP + L-cysteinyl-tRNA(Cys)  (intracellular)
   Genes: MYO_118670 or MetaCyc_GJOT_1873_MONOMER

4. L-glutamate:tRNA(Glu) ligase (AMP-forming), EC 6.1.1.17, 6.1.1.24
   ATP + L-glutamate + tRNA(Glu) <=> diphosphate(3-) + AMP + L-glutamyl-tRNA(Glu)  (intracellular)
   Genes: MYO_124910 or MetaCyc_GJOT_2508_MONOMER

5. Glu-tRNA(Gln):L-glutamine amido-ligase(ADP-forming), EC 6.3.5.7
   H2O + ATP + L-glutamine zwitterion + L-glutamyl-tRNA(Glu) <=> 2 H(+) + ADP + L-glutamate + Gln-tRNA(Gln) + phosphate  (intracellular)
   Genes: MYO_110330 or MYO_117520 or MYO_128560 or MetaCyc_GJOT_1036_MONOMER or MetaCyc_GJOT_1757_MONOMER

6. L-Glutamine:tRNA(Gln) ligase (AMP-forming), EC 6.1.1.18
   H(+) + diphosphate(3-) + AMP + Gln-tRNA(Gln) <=> ATP + L-glutamine zwitterion + tRNA(Gln)  (intracellular)

7. Asp-tRNA(Asn):L-glutamine amido-ligase (ADP-forming), EC 6.3.5.6
   H2O + ATP + L-glutamine zwitterion + L-aspartyl-tRNA(Asn) <=> 2 H(+) + ADP + L-glutamate + Asn-tRNA(Asn) + phosphate  (intracellular)
   Genes: MYO_110330 or MYO_117520 or MYO_128560

8. L-Asparagine:tRNA(Asn) ligase (AMP-forming), EC 6.1.1.22
   H(+) + diphosphate(3-) + AMP + Asn-tRNA(Asn) <=> L-asparagine zwitterion + ATP + tRNA(Asn)  (intracellular)
   Genes: MYO_129070 or MetaCyc_GJOT_2927_MONOMER

9. L-Glutamate:tRNA(Gln) ligase (AMP-forming), EC 6.1.1.24
   H(+) + ATP + tRNA(Gln) + L-glutamate <=> diphosphate(3-) + AMP + L-glutamyl-tRNA(Glu)  (intracellular)
   Genes: MetaCyc_GJOT_2508_MONOMER

10. L-Isoleucine:tRNA(Ile) ligase (AMP-forming), EC 6.1.1.5
   H(+) + diphosphate(3-) + AMP + L-isoleucyl-tRNA(Ile) <=> L-isoleucine zwitterion + ATP + tRNA(Ile)  (intracellular)
   Genes: MYO_19780 or MetaCyc_GJOT_981_MONOMER

11. L-Histidine:tRNA(His) ligase (AMP-forming), EC 6.1.1.21
   H(+) + diphosphate(3-) + AMP + L-histidyl-tRNA(His) <=> L-histidine zwitterion + ATP + tRNA(His)  (intracellular)
   Genes: MYO_122320 or MetaCyc_GJOT_2246_MONOMER

12. L-Phenylalanine:tRNA(Ala) ligase (AMP-forming), EC 6.1.1.20
   H(+) + diphosphate(3-) + AMP + L-phenylalanyl-tRNA(Phe) <=> ATP + tRNA(Phe) + L-phenylalanine  (intracellular)
   Genes: MYO_118330 or MYO_123890 or MetaCyc_GJOT_1838_MONOMER or MetaCyc_GJOT_2406_MONOMER

13. L-Arginine:tRNA(Arg) ligase (AMP-forming), EC 6.1.1.19
   2 H(+) + diphosphate(3-) + AMP + Arg-tRNA(Arg) <=> ATP + L-argininium(1+) + tRNA(Arg)  (intracellular)
   Genes: MYO_128960 or MetaCyc_GJOT_2916_MONOMER

14. glycine:tRNA(Gly) ligase (AMP-forming), EC 6.1.1.14
   H(+) + diphosphate(3-) + AMP + glycyl-tRNA(Gly) <=> glycine + ATP + tRNA(Gly)  (intracellular)
   Genes: MYO_122800 or MYO_124190 or MetaCyc_GJOT_2294_MONOMER or MetaCyc_GJOT_2436_MONOMER

15. L-Aspartate:tRNA(Asp) ligase (AMP-forming), EC 6.1.1.12, 6.1.1.23
   ATP + L-aspartate(1-) + tRNA(Asp) <=> diphosphate(3-) + AMP + L-aspartyl-tRNA(Asn)  (intracellular)
   Genes: MYO_113460 or MetaCyc_GJOT_1350_MONOMER

16. L-Serine:tRNA(Ser) ligase (AMP-forming), EC 6.1.1.11
   H(+) + diphosphate(3-) + AMP + L-seryl-tRNA(Ser) <=> ATP + L-serine + tRNA(Ser)  (intracellular)
   Genes: MYO_16590 or MetaCyc_GJOT_660_MONOMER

17. L-serine:tRNASec ligase (AMP-forming), EC 6.1.1.11
   H(+) + ATP + L-serine + tRNA(Sec) <=> diphosphate(3-) + AMP + L-seryl-tRNA(Sec)  (intracellular)
   Genes: MYO_16590 or MetaCyc_GJOT_660_MONOMER

18. L-Valine:tRNAVal ligase (AMP-forming), EC 6.1.1.9
   H(+) + diphosphate(3-) + AMP + L-valyl-tRNA(Val) <=> L-valine zwitterion + ATP + tRNA(Val)  (intracellular)
   Genes: MYO_129460 or MetaCyc_GJOT_2966_MONOMER

19. L-Alanine:tRNA(Ala) ligase (AMP-forming), EC 6.1.1.7
   H(+) + diphosphate(3-) + AMP + Ala-tRNA(Ala) <=> ATP + L-alanine zwitterion + tRNA(Ala)  (intracellular)
   Genes: MYO_119700 or MetaCyc_GJOT_1978_MONOMER

20. L-Lysine:tRNALys ligase (AMP-forming), EC 6.1.1.6
   H(+) + ATP + L-lysinium(1+) + MNXM95609 <=> diphosphate(3-) + AMP + L-lysyl-tRNA(Lys)  (intracellular)
   Genes: MYO_19160 or MetaCyc_GJOT_919_MONOMER

21. L-Leucine:tRNA(Leu) ligase (AMP-forming), EC 6.1.1.4
   H(+) + diphosphate(3-) + AMP + Leu-tRNA(Leu) <=> L-leucine zwitterion + ATP + tRNA(Leu)  (intracellular)
   Genes: MYO_17330 or MetaCyc_GJOT_735_MONOMER

22. L-Threonine:tRNA(Thr) ligase (AMP-forming), EC 6.1.1.3
   H(+) + diphosphate(3-) + AMP + L-threonyl-tRNA(Thr) <=> L-threonine zwitterion + ATP + tRNA(Thr)  (intracellular)
   Genes: MYO_126220 or MetaCyc_GJOT_2642_MONOMER

23. L-Tryptophan -tRNA(Trp) ligase (AMP-forming), EC 6.1.1.2
   H(+) + diphosphate(3-) + AMP + L-tryptophyl-tRNA(Trp) <=> ATP + tRNA(Trp) + L-tryptophan zwitterion  (intracellular)
   Genes: MYO_111340 or MetaCyc_GJOT_1138_MONOMER

24. L-Tyrosine:tRNA(Tyr) ligase (AMP-forming), EC 6.1.1.1
   H(+) + diphosphate(3-) + AMP + L-tyrosyl-tRNA(Tyr) <=> ATP + L-tyrosine zwitterion + tRNA(Tyr)  (intracellular)
   Genes: MYO_15990 or MYO_16020 or MetaCyc_GJOT_603_MONOMER or MetaCyc_GJOT_600_MONOMER

25. L-proline:tRNA(Pro) ligase (AMP-forming), EC 6.1.1.15
   H(+) + diphosphate(3-) + AMP + L-prolyl-tRNA(Pro) <=> L-proline + ATP + tRNA(Pro)  (intracellular)
   Genes: MYO_114450 or MetaCyc_GJOT_1449_MONOMER

Subsystem: Aminoacyl-tRNA biosynthesis